CD196_heme (qBioTurin/EpiCell_CDifficile): Citric Acid Cycle
Organism: Clostridioides difficile CD196
7 reactions and 4 genes.
The model file names no subsystems; reactions are grouped by the subsystem or pathway that their identifiers have in BiGG, VMH, KEGG or MetaCyc, so a group may be only a fragment of its pathway.

- Citrate <-> Isocitrate in the cytosol. aconitase (EC 4.2.1.3), encoded by 645462.11.peg.826.
- H2O + cis-Aconitate <-> Isocitrate in the cytosol. aconitase (half-reaction B, Isocitrate hydro-lyase) (EC 4.2.1.3), encoded by 645462.11.peg.826.
- Citrate <-> H2O + cis-Aconitate in the cytosol. aconitase (half-reaction A, Citrate hydro-lyase) (EC 4.2.1.3), encoded by 645462.11.peg.826.
- Citrate -> acetate + Oxaloacetate in the cytosol. Citrate lyase (EC 4.1.3.6), encoded by 645462.11.peg.1654.
- Fumarate + Menaquinol 8 -> Menaquinone 8 + Succinate in the cytosol. fumarate reductase, no gene assigned.
- Fumarate + 2-Demethylmenaquinol 8 -> 2-Demethylmenaquinone 8 + Succinate in the cytosol. fumarate reductase (EC 1.3.99.1), no gene assigned.
- H2O + Fumarate <-> (S)-malate(2-) in the cytosol. fumarase (EC 4.2.1.2), encoded by 645462.11.peg.924 or 645462.11.peg.925.

Genes: 645462.11.peg.826, 645462.11.peg.1654, 645462.11.peg.924, 645462.11.peg.925